Valine, leucine and isoleucine biosynthesis in Shewanella baltica
Subsystem of Shewanella_baltica_S15_bc12__testmultiplegenomes_RAST_fbamodel_SEED_model (TheMEMOLab/SalmonMicrobialGenomeAtlas_SMGA), a genome-scale metabolic model of Shewanella baltica. It holds 11 reactions and 11 genes.
The model file names no subsystems; reactions are grouped by the subsystem or pathway that their identifiers have in BiGG, VMH, KEGG or MetaCyc, so a group may be only a fragment of its pathway.

1. acetyl CoA 3 methyl 2 oxobutanoate C acetyltransferase thioester hydrolysing carboxymethyl forming, EC 2.3.3.13, 4.1.3.12
   H2O + Acetyl-CoA + 3-Methyl-2-oxobutanoate -> CoA + H+ + 2-Isopropylmalate  (cytosol_0)
   Genes: Shewanella_baltica_S15_bc12__testmultiplegenomes.RAST.CDS.4235

2. 2-Isopropylmalate hydro-lyase, EC 4.2.1.33
   2-Isopropylmalate <-> H2O + 2-Isopropylmaleate  (cytosol_0)
   Genes: Shewanella_baltica_S15_bc12__testmultiplegenomes.RAST.CDS.4232 or (Shewanella_baltica_S15_bc12__testmultiplegenomes.RAST.CDS.4232 and Shewanella_baltica_S15_bc12__testmultiplegenomes.RAST.CDS.4233) or Shewanella_baltica_S15_bc12__testmultiplegenomes.RAST.CDS.4233

3. 3-Isopropylmalate hydro-lyase, EC 4.2.1.33
   3-Isopropylmalate <-> H2O + 2-Isopropylmaleate  (cytosol_0)
   Genes: Shewanella_baltica_S15_bc12__testmultiplegenomes.RAST.CDS.4232 or (Shewanella_baltica_S15_bc12__testmultiplegenomes.RAST.CDS.4232 and Shewanella_baltica_S15_bc12__testmultiplegenomes.RAST.CDS.4233) or Shewanella_baltica_S15_bc12__testmultiplegenomes.RAST.CDS.4233

4. 2 3 Dihydroxy 3 methylpentanoate NADP plus oxidoreductase isomerizing, EC 1.1.1.86
   NADP + 2,3-Dihydroxy-3-methylvalerate <-> NADPH + H+ + (R)-3-Hydroxy-3-methyl-2-oxopentanoate  (cytosol_0)
   Genes: Shewanella_baltica_S15_bc12__testmultiplegenomes.RAST.CDS.336

5. 3-Isopropylmalate:NAD+ oxidoreductase, EC 1.1.1.85
   NAD + 3-Isopropylmalate <-> NADH + H+ + 2-isopropyl-3-oxosuccinate  (cytosol_0)
   Genes: Shewanella_baltica_S15_bc12__testmultiplegenomes.RAST.CDS.4234

6. 2-Oxo-4-methyl-3-carboxypentanoate decarboxylation
   H+ + 2-isopropyl-3-oxosuccinate -> CO2 + 4MOP  (cytosol_0)
   Genes: unknown gene

7. L-Isoleucine:NAD+ oxidoreductase(deaminating), EC 1.4.1.9
   H2O + NAD + L-Isoleucine <-> NADH + NH3 + H+ + 3MOP  (cytosol_0)
   Genes: Shewanella_baltica_S15_bc12__testmultiplegenomes.RAST.CDS.2585

8. 2 3 Dihydroxy 3 methylpentanoate hydro lyase, EC 4.2.1.9
   2,3-Dihydroxy-3-methylvalerate -> H2O + 3MOP  (cytosol_0)
   Genes: Shewanella_baltica_S15_bc12__testmultiplegenomes.RAST.CDS.339

9. 2R 3S 3 methylmalate NAD plus oxidoreductase, EC 1.1.1.85
   NADH + CO2 + 2-Oxobutyrate <-> NAD + D-erythro-3-Methylmalate  (cytosol_0)
   Genes: Shewanella_baltica_S15_bc12__testmultiplegenomes.RAST.CDS.4234

10. 2 3 Dihydroxy 3 methylbutanoate NADP plus oxidoreductase isomerizing, EC 1.1.1.86
   NADP + 2,3-Dihydroxy-isovalerate <-> NADPH + H+ + 2-Oxo-3-hydroxyisovalerate  (cytosol_0)
   Genes: Shewanella_baltica_S15_bc12__testmultiplegenomes.RAST.CDS.336

11. pyruvate 2 oxobutanoate acetaldehydetransferase decarboxylating, EC 2.2.1.6
   Pyruvate + H+ + 2-Oxobutyrate -> CO2 + 2-Aceto-2-hydroxybutanoate  (cytosol_0)
   Genes: (Shewanella_baltica_S15_bc12__testmultiplegenomes.RAST.CDS.2475 or Shewanella_baltica_S15_bc12__testmultiplegenomes.RAST.CDS.337) or (Shewanella_baltica_S15_bc12__testmultiplegenomes.RAST.CDS.2476 or Shewanella_baltica_S15_bc12__testmultiplegenomes.RAST.CDS.338)